Cardiolipin Biosynthesis CL(i-12:0/13:0/19:0/24:0) (SMP0228003)

Organism: Homo sapiens
Category: Metabolite Pathway / Metabolic

Description
Cardiolipin (CL) is an important component of the inner mitochondrial membrane where it constitutes about 20% of the total lipid composition. It is essential for the optimal function of numerous enzymes that are involved in mitochondrial energy metabolism (Wikipedia). Cardiolipin biosynthesis occurs mainly in the mitochondria, but there also exists an alternative synthesis route for CDP-diacylglycerol that takes place in the endoplasmic reticulum. This second route may supplement this pathway. All membrane-localized enzymes are coloured dark green in the image. First, dihydroxyacetone phosphate (or glycerone phosphate) from glycolysis is used by the cytosolic enzyme glycerol-3-phosphate dehydrogenase [NAD(+)] to synthesize sn-glycerol 3-phosphate. Second, the mitochondrial outer membrane enzyme glycerol-3-phosphate acyltransferase esterifies an acyl-group to the sn-1 position of sn-glycerol 3-phosphate to form 1-acyl-sn-glycerol 3-phosphate (lysophosphatidic acid or LPA). Third, the enzyme 1-acyl-sn-glycerol-3-phosphate acyltransferase converts LPA into phosphatidic acid (PA or 1,2-diacyl-sn-glycerol 3-phosphate) by esterifying an acyl-group to the sn-2 position of the glycerol backbone. PA is then transferred to the inner mitochondrial membrane to continue cardiolipin synthesis. Fourth, magnesium-dependent phosphatidate cytidylyltransferase catalyzes the conversion of PA into CDP-diacylglycerol. Fifth, CDP-diacylglycerol--glycerol-3-phosphate 3-phosphatidyltransferase synthesizes phosphatidylglycerophosphate (PGP). Sixth, phosphatidylglycerophosphatase and protein-tyrosine phosphatase dephosphorylates PGP to form phosphatidylglycerol (PG). Last, cardiolipin synthase catalyzes the synthesis of cardiolipin by transferring a phosphatidyl group from a second CDP-diacylglycerol to PG. It requires a divalent metal cation cofactor.

Reactions among these elements
1. Dihydroxyacetone phosphate + NADH => Glycerol 3-phosphate + NAD; enzyme: Glycerol-3-phosphate dehydrogenase [NAD(+)], cytoplasmic (GPD1)
2. Isododecanoyl-CoA + Glycerol 3-phosphate => Coenzyme A + LysoPA(i-12:0/0:0); enzyme: Glycerol-3-phosphate acyltransferase (GPAM)

Proteins
Glycerol-3-phosphate dehydrogenase [NAD(+)], cytoplasmic (GPD1, P21695); 1-Acyl-sn-glycerol-3-phosphate acyltransferase epsilon (AGPAT5, Q9NUQ2); Phosphatidate cytidylyltransferase 2 (CDS2, O95674); CDP-diacylglycerol--glycerol-3-phosphate 3-phosphatidyltransferase, mitochondrial (PGS1, Q32NB8); Phosphatidylglycerophosphatase and protein-tyrosine phosphatase 1 (PTPMT1, Q8WUK0); Cardiolipin synthase (CRLS1, Q9UJA2); Glycerol-3-phosphate acyltransferase

Genes in the diagram
GPAM

Metabolites
Coenzyme A; Cytidine monophosphate; Cytidine triphosphate; Dihydroxyacetone phosphate; Glycerol 3-phosphate; Hydrogen Ion; Isododecanoyl-CoA; LysoPA(i-12:0/0:0); NAD; NADH; PG(16:0/16:0); Phosphate; Pyrophosphate; Tridecanoyl-CoA; Water

References
PMID 16678169, PMID 21173190, PMID 22409430, PMID 18238778, PMID 24549054, PMID 7772607, PMID 14702039, PMID 17974005